Organism: Saccharomyces cerevisiae S288C
Source: YMDB

Reactions of these enzymes among the pathway's metabolites
1. PA(14:1(9Z)/18:1(11Z)) + Hydrogen Ion + Cytidine triphosphate => Pyrophosphate + CDP-DG(14:1(9Z)/18:1(11Z)); enzyme: Phosphatidate cytidylyltransferase (CDS1), Phosphatidate cytidylyltransferase, mitochondrial (TAM41)
2. CDP-DG(14:1(9Z)/18:1(11Z)) + Glycerol 3-phosphate => PGP(14:1(9Z)/18:1(11Z)) + Hydrogen Ion + Cytidine monophosphate; enzyme: CDP-diacylglycerol--glycerol-3-phosphate 3-phosphatidyltransferase (PGS1)
3. PGP(14:1(9Z)/18:1(11Z)) + Water => Phosphate + PG(14:1(9Z)/18:1(11Z)); enzyme: Phosphatidylglycerophosphatase GEP4, mitochondrial (GEP4)
4. PG(14:1(9Z)/18:1(11Z)) + CDP-DG(14:1(9Z)/18:1(11Z)) => Cytidine monophosphate + Hydrogen Ion + CL(14:1(9Z)/18:1(11Z)/14:1(9Z)/18:1(11Z)); enzyme: Cardiolipin synthase (CRD1)
5. CL(14:1(9Z)/18:1(11Z)/14:1(9Z)/18:1(11Z)) => 1-MLCL(0:0/16:0/16:0/16:0); enzyme: Cld1p (N1P9W4)
6. 2-MLCL(16:0/16:0/16:0/0:0) => CL(14:1(9Z)/18:1(11Z)/14:1(9Z)/18:1(11Z)); enzyme: Taz1p (N1NWI7)

Proteins
Probable 1-acyl-sn-glycerol-3-phosphate acyltransferase (SLC1, YDL052C, P33333); Glycerol-3-phosphate O-acyltransferase 1 (GPT1, YBL011W, P32784); Glycerol-3-phosphate O-acyltransferase 2 (GPT2, YKR067W, P36148); Lysophospholipid acyltransferase (ALE1, YOR175C, Q08548); CDP-diacylglycerol--glycerol-3-phosphate 3-phosphatidyltransferase (PGS1, YCL004W, P25578); Phosphatidate cytidylyltransferase (CDS1, YBR029C, P38221); Cardiolipin synthase (CRD1, YDL142C, Q07560); Lipase 5 (TGL5, YOR081C, Q12043); Lipase 4 (TGL4, YKR089C, P36165); Phosphatidylglycerophosphatase GEP4, mitochondrial (GEP4, YHR100C, P38812); Taz1p (N1NWI7); Cld1p (N1P9W4); Mitochondrial distribution and morphology protein 35 (MDM35, YKL053C-A, O60200); Mitochondrial distribution and morphology protein 10 (MDM10, YAL010C, P18409); Maintenance of mitochondrial morphology protein 1 (MMM1, YLL006W, P41800); Mitochondrial distribution and morphology protein 34 (MDM34, YGL219C, P53083); Phosphatidate cytidylyltransferase, mitochondrial (TAM41, YGR046W, P53230); Protein UPS1, mitochondrial (UPS1, YLR193C, Q05776); Lysophosphatidic acid:oleoyl-CoA acyltransferase 1 (LOA1, YPR139C, Q06508); Mitochondrial distribution and morphology protein 12 (MDM12, YOL009C, Q92328)

Metabolites
Coenzyme A; Glycerol 3-phosphate; Pyrophosphate; LPA(16:0/0:0); Cytidine triphosphate; Palmityl-CoA; Dihydroxyacetone phosphate; Cytidine monophosphate; NADPH; NADP; hexadec-2-enoyl-CoA; palmitoyl-CoA; hydron; water; phosphate; PA(16:0/16:1(9Z)); CL(14:1(9Z)/18:1(11Z)/14:1(9Z)/18:1(11Z)); 1-MLCL(0:0/16:0/16:0/16:0); 2-MLCL(16:0/16:0/16:0/0:0); CDP-DG(14:1(9Z)/18:1(11Z)); PA(14:1(9Z)/18:1(11Z)); PGP(14:1(9Z)/18:1(11Z)); PG(14:1(9Z)/18:1(11Z)); Glycerone phosphate

Pathway: Cardiolipin Biosynthesis CL(14:1(9Z)/18:1(11Z)/14:1(9Z)/18:1(11Z)) (PW011303)